Transport, extracellular in Homo sapiens (part 10 of 15)
Subsystem of Recon3D_copy (cdanielmachado/fluxbound), a genome-scale metabolic model of Homo sapiens. It holds 2613 reactions and 264 genes.
The model file names no subsystems; reactions are grouped by the subsystem or pathway that their identifiers have in BiGG, VMH, KEGG or MetaCyc, so a group may be only a fragment of its pathway.

1488. Transport of Hexadecanediocacid by FATP
   ATP [cytosol] + H2O [cytosol] + Hexadecanediocacid [cytosol] => ADP [cytosol] + H+ [cytosol] + Hexadecanediocacid [extracellular space] + Phosphate [cytosol]

1489. Transport of Hexadecanediocacid by Diffusion
   Hexadecanediocacid [cytosol] <=> Hexadecanediocacid [extracellular space]

1490. Transport of Homogentisate
   Homogentisate [cytosol] <=> Homogentisate [extracellular space]

1491. Transport of Homocitrulline
   Homocitrulline [cytosol] <=> Homocitrulline [extracellular space]

1492. Transport of W-Carboxy Leukotriene B4, Active Transport
   ATP [cytosol] + H2O [cytosol] + W-carboxy leukotriene B4 [cytosol] => ADP [cytosol] + H+ [cytosol] + W-carboxy leukotriene B4 [extracellular space] + Phosphate [cytosol]

1493. Transport of Phenylacetylglycine, Extracellular
   Phenylacetylglycine [cytosol] <=> Phenylacetylglycine [extracellular space]

1494. Transport of Estriol
   ATP [cytosol] + Estriol c [cytosol] + H2O [cytosol] => ADP [cytosol] + Estriol c [extracellular space] + H+ [cytosol] + Phosphate [cytosol]

1495. HMR 9176
   Estriol c [cytosol] <=> Estriol c [extracellular space]

1496. Transport of W-Hydroxyl Leukotriene B4, Intracellular Transport
   ATP [endoplasmic reticulum] + H2O [endoplasmic reticulum] + W-hydroxyl leukotriene B4 [endoplasmic reticulum] => ADP [endoplasmic reticulum] + H+ [endoplasmic reticulum] + W-hydroxyl leukotriene B4 [cytosol] + Phosphate [endoplasmic reticulum]

1497. Transport of W-Hydroxyl Leukotriene B4, Active Transport
   ATP [cytosol] + H2O [cytosol] + W-hydroxyl leukotriene B4 [cytosol] => ADP [cytosol] + H+ [cytosol] + W-hydroxyl leukotriene B4 [extracellular space] + Phosphate [cytosol]

1498. Transport of L-Pipecolic Acid by Sodium Symport, Extracellular
   L-pipecolic acid; piperidine-2-carboxylic acid [cytosol] + Sodium [cytosol] <=> L-pipecolic acid; piperidine-2-carboxylic acid [extracellular space] + Sodium [extracellular space]

1499. Transport of Lathosterol, Energy Dependant
   ATP [cytosol] + H2O [cytosol] + 5alpha-Cholest-7-en-3beta-ol [cytosol] => ADP [cytosol] + H+ [cytosol] + 5alpha-Cholest-7-en-3beta-ol [extracellular space] + Phosphate [cytosol]

1500. Transport of Lathosterol, Diffusion
   5alpha-Cholest-7-en-3beta-ol [cytosol] <=> 5alpha-Cholest-7-en-3beta-ol [extracellular space]

1501. Transport of N- (Omega)-Hydroxyarginine, Diffusion
   N-(omega)-Hydroxyarginine [cytosol] <=> N-(omega)-Hydroxyarginine [extracellular space]

1502. Transport of Tetradecenoate (N-C14:1), Diffusion
   Tetradecenoate (n-C14:1) [cytosol] <=> Tetradecenoate (n-C14:1) [extracellular space]

1503. Transport of O-Phospho-L-Serine, Diffusion
   O-Phospho-L-serine [cytosol] <=> O-Phospho-L-serine [extracellular space]

1504. Transport of Cis-5, 8-Tetradecadienoic Acid, Active Transport
   ATP [cytosol] + H2O [cytosol] + Cia-5,8, Tetradecadienoic Acid [cytosol] => ADP [cytosol] + H+ [cytosol] + Phosphate [cytosol] + Cia-5,8, Tetradecadienoic Acid [extracellular space]

1505. Transport of Cis-5, 8-Tetradecadienoic Acid, Diffusion
   Cia-5,8, Tetradecadienoic Acid [cytosol] <=> Cia-5,8, Tetradecadienoic Acid [extracellular space]

1506. Transport of Thromboxane B2
   ATP [cytosol] + H2O [cytosol] + Thromboxane B2 cytosol [cytosol] => ADP [cytosol] + H+ [cytosol] + Phosphate [cytosol] + Thromboxane B2 cytosol [extracellular space]

1507. Secretion of Phenylacetylglycine
   Phenylacetylglycine [cytosol] => Phenylacetylglycine [extracellular space]

1508. Transport of Acetyl Homoserine, Extracellular
   Acetylhomoserine [cytosol] <=> Acetylhomoserine [extracellular space]

1509. P-Cresol Uptake into the Liver
   P-Cresol [extracellular space] => P-Cresol [cytosol]

1510. Transport of 16Alpha-Hydroxyestrone
   16alpha-Hydroxyestrone [cytosol] <=> 16alpha-Hydroxyestrone [extracellular space]

1511. Transport of Maltotetraose, Reversible
   Maltotetraose [extracellular space] <=> Maltotetraose [cytosol]

1512. Transport of AlaGlyLys, Extracellular
   Alanyl-Glycyl-Lysine [extracellular space] + H+ [extracellular space] <=> Alanyl-Glycyl-Lysine [cytosol] + H+ [cytosol]
   Genes: SLC15A1 or SLC15A2

1513. Transport of AlaLysThr, Extracellular
   Alanyl-Lysine-Threonine [extracellular space] + H+ [extracellular space] <=> Alanyl-Lysine-Threonine [cytosol] + H+ [cytosol]
   Genes: SLC15A1 or SLC15A2

1514. Transport of ArgAlaAla, Extracellular
   Arginyl-Alanyl-Alanine [extracellular space] + H+ [extracellular space] <=> Arginyl-Alanyl-Alanine [cytosol] + H+ [cytosol]
   Genes: SLC15A1 or SLC15A2

1515. Transport of ArgAlaPhe, Extracellular
   Arginyl-Alanine-Phenylalanine [extracellular space] + H+ [extracellular space] <=> Arginyl-Alanine-Phenylalanine [cytosol] + H+ [cytosol]
   Genes: SLC15A1 or SLC15A2

1516. Transport of ArgAlaThr, Extracellular
   Arginyl-Alanyl-Threonine [extracellular space] + H+ [extracellular space] <=> Arginyl-Alanyl-Threonine [cytosol] + H+ [cytosol]
   Genes: SLC15A1 or SLC15A2

1517. Transport of ArgArg, Extracellular
   Arginyl-Arginine [extracellular space] + H+ [extracellular space] <=> Arginyl-Arginine [cytosol] + H+ [cytosol]
   Genes: SLC15A1 or SLC15A2

1518. Transport of ArgArgLys, Extracellular
   Arginyl-Arginyl-Lysine [extracellular space] + H+ [extracellular space] <=> Arginyl-Arginyl-Lysine [cytosol] + H+ [cytosol]
   Genes: SLC15A1 or SLC15A2

1519. Transport of ArgArgMet, Extracellular
   Arginyl-Arginyl-Metheonine [extracellular space] + H+ [extracellular space] <=> Arginyl-Arginyl-Metheonine [cytosol] + H+ [cytosol]
   Genes: SLC15A1 or SLC15A2

1520. Transport of ArgCysSer, Extracellular
   Arginyl-Cystinyl-Serine [extracellular space] + H+ [extracellular space] <=> Arginyl-Cystinyl-Serine [cytosol] + H+ [cytosol]
   Genes: SLC15A1 or SLC15A2

1521. Transport of ArgGluPro, Extracellular
   Arginyl-Glutamyl-Proline [extracellular space] + H+ [extracellular space] <=> Arginyl-Glutamyl-Proline [cytosol] + H+ [cytosol]
   Genes: SLC15A1 or SLC15A2

1522. Transport of ArgHisThr, Extracellular
   Arginyl-Histidyl-Threonine [extracellular space] + H+ [extracellular space] <=> Arginyl-Histidyl-Threonine [cytosol] + H+ [cytosol]
   Genes: SLC15A1 or SLC15A2

1523. Transport of ArgProMet, Extracellular
   Arginyl-Prolyl-Methionine [extracellular space] + H+ [extracellular space] <=> Arginyl-Prolyl-Methionine [cytosol] + H+ [cytosol]
   Genes: SLC15A1 or SLC15A2

1524. Transport of ArgProThr, Extracellular
   Arginyl-Prolyl-Threonine [extracellular space] + H+ [extracellular space] <=> Arginyl-Prolyl-Threonine [cytosol] + H+ [cytosol]
   Genes: SLC15A1 or SLC15A2

1525. Transport of GlnProGlu, Extracellular
   Glutaminyl-Prolyl-Glutamate [extracellular space] + H+ [extracellular space] <=> Glutaminyl-Prolyl-Glutamate [cytosol] + H+ [cytosol]
   Genes: SLC15A1 or SLC15A2

1526. Transport of GlnTrpGlu, Extracellular
   Glutaminyl-Tryptophanyl-Glutamate [extracellular space] + H+ [extracellular space] <=> Glutaminyl-Tryptophanyl-Glutamate [cytosol] + H+ [cytosol]
   Genes: SLC15A1 or SLC15A2

1527. Transport of GlntyrLeu, Extracellular
   Glutaminyl-Tyrosyl-Leucine [extracellular space] + H+ [extracellular space] <=> Glutaminyl-Tyrosyl-Leucine [cytosol] + H+ [cytosol]
   Genes: SLC15A1 or SLC15A2

1528. Transport of GluArgLeu, Extracellular
   Glutaminyl-Arginyl-Leucine [extracellular space] + H+ [extracellular space] <=> Glutaminyl-Arginyl-Leucine [cytosol] + H+ [cytosol]
   Genes: SLC15A1 or SLC15A2

1529. Transport of GluAsnLeu, Extracellular
   Glutaminyl-Asparaginyl-Leucine [extracellular space] + H+ [extracellular space] <=> Glutaminyl-Asparaginyl-Leucine [cytosol] + H+ [cytosol]
   Genes: SLC15A1 or SLC15A2

1530. Transport of GluGlu, Extracellular
   Glutamyl-Glutamate [extracellular space] + H+ [extracellular space] <=> Glutamyl-Glutamate [cytosol] + H+ [cytosol]
   Genes: SLC15A1 or SLC15A2

1531. Transport of GluIleLys, Extracellular
   Glutamyl-Isoleucyl-Lysine [extracellular space] + H+ [extracellular space] <=> Glutamyl-Isoleucyl-Lysine [cytosol] + H+ [cytosol]
   Genes: SLC15A1 or SLC15A2

1532. Transport of GluMet, Extracellular
   Glutamyl-Methionine [extracellular space] + H+ [extracellular space] <=> Glutamyl-Methionine [cytosol] + H+ [cytosol]
   Genes: SLC15A1 or SLC15A2

1533. Transport of GluMetHis, Extracellular
   Glutamyl-Methioninyl-Histidine [extracellular space] + H+ [extracellular space] <=> Glutamyl-Methioninyl-Histidine [cytosol] + H+ [cytosol]
   Genes: SLC15A1 or SLC15A2

1534. Transport of AsnAsnArg, Extracellular
   Asparaginyl-Asparaginyl-Arginine [extracellular space] + H+ [extracellular space] <=> Asparaginyl-Asparaginyl-Arginine [cytosol] + H+ [cytosol]
   Genes: SLC15A1 or SLC15A2

1535. Transport of AspAlaArg, Extracellular
   Asparaginyl-Alanyl-Arginine [extracellular space] + H+ [extracellular space] <=> Asparaginyl-Alanyl-Arginine [cytosol] + H+ [cytosol]
   Genes: SLC15A1 or SLC15A2

1536. Transport of AspAsnGlu, Extracellular
   Aspartyl-Asparaginyl-Glutamate [extracellular space] + H+ [extracellular space] <=> Aspartyl-Asparaginyl-Glutamate [cytosol] + H+ [cytosol]
   Genes: SLC15A1 or SLC15A2

1537. Transport of AspGluPro, Extracellular
   Aspartyl-Glutamyl-Proline [extracellular space] + H+ [extracellular space] <=> Aspartyl-Glutamyl-Proline [cytosol] + H+ [cytosol]
   Genes: SLC15A1 or SLC15A2

1538. Transport of AspGluTrp, Extracellular
   Aspartyl-Glutamyl-Tryptophan [extracellular space] + H+ [extracellular space] <=> Aspartyl-Glutamyl-Tryptophan [cytosol] + H+ [cytosol]
   Genes: SLC15A1 or SLC15A2

1539. Transport of AspHisCys, Extracellular
   Aspartyl-Histidyl-Cysteine [extracellular space] + H+ [extracellular space] <=> Aspartyl-Histidyl-Cysteine [cytosol] + H+ [cytosol]
   Genes: SLC15A1 or SLC15A2

1540. Transport of AspHisPro, Extracellular
   Aspartyl-Histidyl-Proline [extracellular space] + H+ [extracellular space] <=> Aspartyl-Histidyl-Proline [cytosol] + H+ [cytosol]
   Genes: SLC15A1 or SLC15A2

1541. Transport of AspLysGlu, Extracellular
   Aspartyl-Lysyl-Glutamate [extracellular space] + H+ [extracellular space] <=> Aspartyl-Lysyl-Glutamate [cytosol] + H+ [cytosol]
   Genes: SLC15A1 or SLC15A2

1542. Transport of AspLysHis, Extracellular
   Aspartyl-Lysyl-Histidine [extracellular space] + H+ [extracellular space] <=> Aspartyl-Lysyl-Histidine [cytosol] + H+ [cytosol]
   Genes: SLC15A1 or SLC15A2

1543. Transport of GluThrLys, Extracellular
   Glutamyl-Threonyl-Lysine [extracellular space] + H+ [extracellular space] <=> Glutamyl-Threonyl-Lysine [cytosol] + H+ [cytosol]
   Genes: SLC15A1 or SLC15A2

1544. Transport of GlyValHis, Extracellular
   Glycyl-Valyl-Histidine [extracellular space] + H+ [extracellular space] <=> Glycyl-Valyl-Histidine [cytosol] + H+ [cytosol]
   Genes: SLC15A1 or SLC15A2

1545. Transport of HisAsp, Extracellular
   H+ [extracellular space] + Histidyl-Aspartate [extracellular space] <=> H+ [cytosol] + Histidyl-Aspartate [cytosol]
   Genes: SLC15A1 or SLC15A2

1546. Transport of HisGlnAla, Extracellular
   H+ [extracellular space] + Histidyl-Glutaminyl-Alanine [extracellular space] <=> H+ [cytosol] + Histidyl-Glutaminyl-Alanine [cytosol]
   Genes: SLC15A1 or SLC15A2

1547. Transport of HisGlyLys, Extracellular
   H+ [extracellular space] + Histidyl-Lysyl-Lysine [extracellular space] <=> H+ [cytosol] + Histidyl-Lysyl-Lysine [cytosol]
   Genes: SLC15A1 or SLC15A2

1548. Transport of HisLysAla, Extracellular
   H+ [extracellular space] + Histidyl-Lysyl-Alanine [extracellular space] <=> H+ [cytosol] + Histidyl-Lysyl-Alanine [cytosol]
   Genes: SLC15A1 or SLC15A2

1549. Transport of HisLysIle, Extracellular
   H+ [extracellular space] + Histidyl-Lysyl-Isoleucine [extracellular space] <=> H+ [cytosol] + Histidyl-Lysyl-Isoleucine [cytosol]
   Genes: SLC15A1 or SLC15A2

1550. Transport of AspMetAsp, Extracellular
   Aspartyl-Methionyl-Aspartate [extracellular space] + H+ [extracellular space] <=> Aspartyl-Methionyl-Aspartate [cytosol] + H+ [cytosol]
   Genes: SLC15A1 or SLC15A2

1551. Transport of AspProLys, Extracellular
   Aspartyl-Prolyl-Lysine [extracellular space] + H+ [extracellular space] <=> Aspartyl-Prolyl-Lysine [cytosol] + H+ [cytosol]
   Genes: SLC15A1 or SLC15A2

1552. Transport of AspValAsn, Extracellular
   Aspartyl-Valyl-Asparagine [extracellular space] + H+ [extracellular space] <=> Aspartyl-Valyl-Asparagine [cytosol] + H+ [cytosol]
   Genes: SLC15A1 or SLC15A2

1553. Transport of CysAsnMet, Extracellular
   Cystyl-Asparaginyl-Methionine [extracellular space] + H+ [extracellular space] <=> Cystyl-Asparaginyl-Methionine [cytosol] + H+ [cytosol]
   Genes: SLC15A1 or SLC15A2

1554. Transport of HisLysVal, Extracellular
   H+ [extracellular space] + Histidyl-Lysyl-Valine [extracellular space] <=> H+ [cytosol] + Histidyl-Lysyl-Valine [cytosol]
   Genes: SLC15A1 or SLC15A2

1555. Transport of HisMet, Extracellular
   H+ [extracellular space] + Histidyl-Methionine [extracellular space] <=> H+ [cytosol] + Histidyl-Methionine [cytosol]
   Genes: SLC15A1 or SLC15A2

1556. Transport of CysAspPhe, Extracellular
   Cystyl-Aspartyl-Phenylalanine [extracellular space] + H+ [extracellular space] <=> Cystyl-Aspartyl-Phenylalanine [cytosol] + H+ [cytosol]
   Genes: SLC15A1 or SLC15A2

1557. Transport of CysGluHis, Extracellular
   Cystyl-Glutamyl-Histidine [extracellular space] + H+ [extracellular space] <=> Cystyl-Glutamyl-Histidine [cytosol] + H+ [cytosol]
   Genes: SLC15A1 or SLC15A2

1558. Transport of CysGluTrp, Extracellular
   Cystyl-Glutamyl-Tryptophan [extracellular space] + H+ [extracellular space] <=> Cystyl-Glutamyl-Tryptophan [cytosol] + H+ [cytosol]
   Genes: SLC15A1 or SLC15A2

1559. Transport of CysLeuThr, Extracellular
   Cystyl-Leucyl-Threonine [extracellular space] + H+ [extracellular space] <=> Cystyl-Leucyl-Threonine [cytosol] + H+ [cytosol]
   Genes: SLC15A1 or SLC15A2

1560. Transport of CysSerMet, Extracellular
   Cystyl-Seryl-Methionine [extracellular space] + H+ [extracellular space] <=> Cystyl-Seryl-Methionine [cytosol] + H+ [cytosol]
   Genes: SLC15A1 or SLC15A2

1561. Transport of IleAsnHis, Extracellular
   H+ [extracellular space] + Isoleucyl-Asparaginyl-Histidine [extracellular space] <=> H+ [cytosol] + Isoleucyl-Asparaginyl-Histidine [cytosol]
   Genes: SLC15A1 or SLC15A2

1562. Transport of IleGlyArg, Extracellular
   H+ [extracellular space] + Isolecyl-Glycyl-Arginine [extracellular space] <=> H+ [cytosol] + Isolecyl-Glycyl-Arginine [cytosol]
   Genes: SLC15A1 or SLC15A2

1563. Transport of IleProLys, Extracellular
   H+ [extracellular space] + Isolecyl-Prolyl-Lysine [extracellular space] <=> H+ [cytosol] + Isolecyl-Prolyl-Lysine [cytosol]
   Genes: SLC15A1 or SLC15A2

1564. Transport of IleSerArg, Extracellular
   H+ [extracellular space] + Isolecyl-Seryl-Arginine [extracellular space] <=> H+ [cytosol] + Isolecyl-Seryl-Arginine [cytosol]
   Genes: SLC15A1 or SLC15A2

1565. Transport of LeuAsnAsp, Extracellular
   H+ [extracellular space] + Leucyl-Asparaginyl-Aspartate [extracellular space] <=> H+ [cytosol] + Leucyl-Asparaginyl-Aspartate [cytosol]
   Genes: SLC15A1 or SLC15A2

1566. Transport of LeuAspLys, Extracellular
   H+ [extracellular space] + Leucyl-Aspartyl-Lysine [extracellular space] <=> H+ [cytosol] + Leucyl-Aspartyl-Lysine [cytosol]
   Genes: SLC15A1 or SLC15A2

1567. Transport of LeuPro, Extracellular
   H+ [extracellular space] + Leucyl-Proline [extracellular space] <=> H+ [cytosol] + Leucyl-Proline [cytosol]
   Genes: SLC15A1 or SLC15A2

1568. Transport of GlnHisLys, Extracellular
   Glutaminyl-Histidyl-Lysine [extracellular space] + H+ [extracellular space] <=> Glutaminyl-Histidyl-Lysine [cytosol] + H+ [cytosol]
   Genes: SLC15A1 or SLC15A2

1569. Transport of LeuProArg, Extracellular
   H+ [extracellular space] + Leucyl-Prolyl-Arginine [extracellular space] <=> H+ [cytosol] + Leucyl-Prolyl-Arginine [cytosol]
   Genes: SLC15A1 or SLC15A2

1570. Transport of LeuTrp, Extracellular
   H+ [extracellular space] + Leucyl-Tryptophan [extracellular space] <=> H+ [cytosol] + Leucyl-Tryptophan [cytosol]
   Genes: SLC15A1 or SLC15A2

1571. Transport of LeuTrpArg, Extracellular
   H+ [extracellular space] + Leucyl-Tryptophanyl-Arginine [extracellular space] <=> H+ [cytosol] + Leucyl-Tryptophanyl-Arginine [cytosol]
   Genes: SLC15A1 or SLC15A2

1572. Transport of LeuVal, Extracellular
   H+ [extracellular space] + Leucyl-Valine [extracellular space] <=> H+ [cytosol] + Leucyl-Valine [cytosol]
   Genes: SLC15A1 or SLC15A2

1573. Transport of LysArgLeu, Extracellular
   H+ [extracellular space] + Lysyl-Arginyl-Leucine [extracellular space] <=> H+ [cytosol] + Lysyl-Arginyl-Leucine [cytosol]
   Genes: SLC15A1 or SLC15A2

1574. Transport of SerTrpHis, Extracellular
   H+ [extracellular space] + Seryl-Tryptophanyl-Histidine [extracellular space] <=> H+ [cytosol] + Seryl-Tryptophanyl-Histidine [cytosol]
   Genes: SLC15A1 or SLC15A2

1575. Transport of LysGlnPhe, Extracellular
   H+ [extracellular space] + Lysyl-Glutaminyl-Phenylalanine [extracellular space] <=> H+ [cytosol] + Lysyl-Glutaminyl-Phenylalanine [cytosol]
   Genes: SLC15A1 or SLC15A2

1576. Transport of LysGluGlu, Extracellular
   H+ [extracellular space] + Lysyl-Glutamyl-Glutamate [extracellular space] <=> H+ [cytosol] + Lysyl-Glutamyl-Glutamate [cytosol]
   Genes: SLC15A1 or SLC15A2

1577. Transport of LysLysLys, Extracellular
   H+ [extracellular space] + Lysyl-Lysyl-Lysine [extracellular space] <=> H+ [cytosol] + Lysyl-Lysyl-Lysine [cytosol]
   Genes: SLC15A1 or SLC15A2

1578. Transport of LystyrIle, Extracellular
   H+ [extracellular space] + Lysyl-Tyrosyl-Isoleucine [extracellular space] <=> H+ [cytosol] + Lysyl-Tyrosyl-Isoleucine [cytosol]
   Genes: SLC15A1 or SLC15A2

1579. Transport of ThrHisHis, Extracellular
   H+ [extracellular space] + Threonyl-Histidinyl-Histidine [extracellular space] <=> H+ [cytosol] + Threonyl-Histidinyl-Histidine [cytosol]
   Genes: SLC15A1 or SLC15A2

1580. Transport of ThrIleArg, Extracellular
   H+ [extracellular space] + Threonyl-Isoleucyl-Arginine [extracellular space] <=> H+ [cytosol] + Threonyl-Isoleucyl-Arginine [cytosol]
   Genes: SLC15A1 or SLC15A2

1581. Transport of ThrPheArg, Extracellular
   H+ [extracellular space] + Threonyl-Phenylalanyl-Arginine [extracellular space] <=> H+ [cytosol] + Threonyl-Phenylalanyl-Arginine [cytosol]
   Genes: SLC15A1 or SLC15A2

1582. Transport of LysValPhe, Extracellular
   H+ [extracellular space] + Lysyl-Valyl-Phenylalanine [extracellular space] <=> H+ [cytosol] + Lysyl-Valyl-Phenylalanine [cytosol]
   Genes: SLC15A1 or SLC15A2

1583. Transport of MetArgLeu, Extracellular
   H+ [extracellular space] + Methionyl-Arginyl-Leucine [extracellular space] <=> H+ [cytosol] + Methionyl-Arginyl-Leucine [cytosol]
   Genes: SLC15A1 or SLC15A2

1584. Transport of MetGlntyr, Extracellular
   H+ [extracellular space] + Methionyl-Glutaminyl-Tyrosine [extracellular space] <=> H+ [cytosol] + Methionyl-Glutaminyl-Tyrosine [cytosol]
   Genes: SLC15A1 or SLC15A2

1585. Transport of ThrSerArg, Extracellular
   H+ [extracellular space] + Threonyl-Seryl-Arginine [extracellular space] <=> H+ [cytosol] + Threonyl-Seryl-Arginine [cytosol]
   Genes: SLC15A1 or SLC15A2

1586. Transport of ThrtyrMet, Extracellular
   H+ [extracellular space] + Threonyl-Tyrosyl-Methionine [extracellular space] <=> H+ [cytosol] + Threonyl-Tyrosyl-Methionine [cytosol]
   Genes: SLC15A1 or SLC15A2

1587. Transport of TrpArgAla, Extracellular
   H+ [extracellular space] + Tryptophanyl-Arginyl-Alanine [extracellular space] <=> H+ [cytosol] + Tryptophanyl-Arginyl-Alanine [cytosol]
   Genes: SLC15A1 or SLC15A2

1588. Transport of MetGlyArg, Extracellular
   H+ [extracellular space] + Methionyl-Glycyl-Arginine [extracellular space] <=> H+ [cytosol] + Methionyl-Glycyl-Arginine [cytosol]
   Genes: SLC15A1 or SLC15A2

1589. Transport of TrpAspAsp, Extracellular
   H+ [extracellular space] + Tryptophanyl-Aspartyl-Aspartate [extracellular space] <=> H+ [cytosol] + Tryptophanyl-Aspartyl-Aspartate [cytosol]
   Genes: SLC15A1 or SLC15A2

1590. Transport of TrpGlnGln, Extracellular
   H+ [extracellular space] + Tryptophanyl-Glutaminyl-Glutamine [extracellular space] <=> H+ [cytosol] + Tryptophanyl-Glutaminyl-Glutamine [cytosol]
   Genes: SLC15A1 or SLC15A2

1591. Transport of TrpGluGly, Extracellular
   H+ [extracellular space] + Tryptophanyl-Glutamyl-Glycine [extracellular space] <=> H+ [cytosol] + Tryptophanyl-Glutamyl-Glycine [cytosol]
   Genes: SLC15A1 or SLC15A2

1592. Transport of TrpGluLeu, Extracellular
   H+ [extracellular space] + Tryptophanyl-Glutamyl-Leucine [extracellular space] <=> H+ [cytosol] + Tryptophanyl-Glutamyl-Leucine [cytosol]
   Genes: SLC15A1 or SLC15A2

1593. Transport of TrpGlutyr, Extracellular
   H+ [extracellular space] + Tryptophanyl-Glutamyl-Tyrosine [extracellular space] <=> H+ [cytosol] + Tryptophanyl-Glutamyl-Tyrosine [cytosol]
   Genes: SLC15A1 or SLC15A2

1594. Transport of MetTrpPhe, Extracellular
   H+ [extracellular space] + Methionyl-Tryptophanyl-Phenylalanine [extracellular space] <=> H+ [cytosol] + Methionyl-Tryptophanyl-Phenylalanine [cytosol]
   Genes: SLC15A1 or SLC15A2

1595. Transport of PheAsnMet, Extracellular
   H+ [extracellular space] + Phenylalanyl-Asparaginyl-Methionine [extracellular space] <=> H+ [cytosol] + Phenylalanyl-Asparaginyl-Methionine [cytosol]
   Genes: SLC15A1 or SLC15A2

1596. Transport of PheAsp, Extracellular
   H+ [extracellular space] + Phenylalanyl-Aspartate [extracellular space] <=> H+ [cytosol] + Phenylalanyl-Aspartate [cytosol]
   Genes: SLC15A1 or SLC15A2

1597. Transport of PheLeu, Extracellular
   H+ [extracellular space] + Phenylalanyl-Leucine [extracellular space] <=> H+ [cytosol] + Phenylalanyl-Leucine [cytosol]
   Genes: SLC15A1 or SLC15A2

1598. Transport of PheLeuAsp, Extracellular
   H+ [extracellular space] + Phenylalanyl-Leucyl-Aspartate [extracellular space] <=> H+ [cytosol] + Phenylalanyl-Leucyl-Aspartate [cytosol]
   Genes: SLC15A1 or SLC15A2

1599. Transport of PheLeuHis, Extracellular
   H+ [extracellular space] + Phenylalanyl-Leucyl-Histidine [extracellular space] <=> H+ [cytosol] + Phenylalanyl-Leucyl-Histidine [cytosol]
   Genes: SLC15A1 or SLC15A2

1600. Transport of TrpGlyPhe, Extracellular
   H+ [extracellular space] + Tryptophanyl-Glycyl-Phenylalanine [extracellular space] <=> H+ [cytosol] + Tryptophanyl-Glycyl-Phenylalanine [cytosol]
   Genes: SLC15A1 or SLC15A2

1601. Transport of TrpGlyVal, Extracellular
   H+ [extracellular space] + Tryptophanyl-Glycyl-Valine [extracellular space] <=> H+ [cytosol] + Tryptophanyl-Glycyl-Valine [cytosol]
   Genes: SLC15A1 or SLC15A2

1602. Transport of TrpIleTrp, Extracellular
   H+ [extracellular space] + Tryptophanyl-Isoleucyl-Tryptophan [extracellular space] <=> H+ [cytosol] + Tryptophanyl-Isoleucyl-Tryptophan [cytosol]
   Genes: SLC15A1 or SLC15A2

1603. Transport of PheLysAla, Extracellular
   H+ [extracellular space] + Phenylalanyl-Lysyl-Alanine [extracellular space] <=> H+ [cytosol] + Phenylalanyl-Lysyl-Alanine [cytosol]
   Genes: SLC15A1 or SLC15A2

1604. Transport of PheLysPro, Extracellular
   H+ [extracellular space] + Phenylalanyl-Lysyl-Proline [extracellular space] <=> H+ [cytosol] + Phenylalanyl-Lysyl-Proline [cytosol]
   Genes: SLC15A1 or SLC15A2

1605. Transport of PhePheAsn, Extracellular
   H+ [extracellular space] + Phenylalanyl-Phenylalaninyl-Asparagine [extracellular space] <=> H+ [cytosol] + Phenylalanyl-Phenylalaninyl-Asparagine [cytosol]
   Genes: SLC15A1 or SLC15A2

1606. Transport of PhePheThr, Extracellular
   H+ [extracellular space] + Phenylalanyl-Phenylalaninyl-Threonine [extracellular space] <=> H+ [cytosol] + Phenylalanyl-Phenylalaninyl-Threonine [cytosol]
   Genes: SLC15A1 or SLC15A2

1607. Transport of TrpLeuVal, Extracellular
   H+ [extracellular space] + Tryptophanyl-Leucyl-Valine [extracellular space] <=> H+ [cytosol] + Tryptophanyl-Leucyl-Valine [cytosol]
   Genes: SLC15A1 or SLC15A2

1608. Transport of TrpMetArg, Extracellular
   H+ [extracellular space] + Tryptophanyl-Methionyl-Arginine [extracellular space] <=> H+ [cytosol] + Tryptophanyl-Methionyl-Arginine [cytosol]
   Genes: SLC15A1 or SLC15A2

1609. Transport of TrpPhe, Extracellular
   H+ [extracellular space] + Tryptophanyl-Phenylalanine [extracellular space] <=> H+ [cytosol] + Tryptophanyl-Phenylalanine [cytosol]
   Genes: SLC15A1 or SLC15A2

1610. Transport of TrpProLeu, Extracellular
   H+ [extracellular space] + Tryptophanyl-Prolyl-Leucine [extracellular space] <=> H+ [cytosol] + Tryptophanyl-Prolyl-Leucine [cytosol]
   Genes: SLC15A1 or SLC15A2

1611. Transport of TrpSertyr, Extracellular
   H+ [extracellular space] + Tryptophanyl-Seryl-Tyrosine [extracellular space] <=> H+ [cytosol] + Tryptophanyl-Seryl-Tyrosine [cytosol]
   Genes: SLC15A1 or SLC15A2

1612. Transport of PheThrLys, Extracellular
   H+ [extracellular space] + Phenylalanyl-Threonyl-Lysine [extracellular space] <=> H+ [cytosol] + Phenylalanyl-Threonyl-Lysine [cytosol]
   Genes: SLC15A1 or SLC15A2

1613. Transport of PhetyrGln, Extracellular
   H+ [extracellular space] + Phenylalanyl-Tyrosinyl-Glutamine [extracellular space] <=> H+ [cytosol] + Phenylalanyl-Tyrosinyl-Glutamine [cytosol]
   Genes: SLC15A1 or SLC15A2

1614. Transport of ProArgAsp, Extracellular
   H+ [extracellular space] + Prolyl-Arginyl-Aspartate [extracellular space] <=> H+ [cytosol] + Prolyl-Arginyl-Aspartate [cytosol]
   Genes: SLC15A1 or SLC15A2

1615. Transport of ProAsnCys, Extracellular
   H+ [extracellular space] + Prolyl-Asparaginyl-Cysteine [extracellular space] <=> H+ [cytosol] + Prolyl-Asparaginyl-Cysteine [cytosol]
   Genes: SLC15A1 or SLC15A2

1616. Transport of TrpThrIle, Extracellular
   H+ [extracellular space] + Tryptophanyl-Threonyl-Isoleucine [extracellular space] <=> H+ [cytosol] + Tryptophanyl-Threonyl-Isoleucine [cytosol]
   Genes: SLC15A1 or SLC15A2

1617. Transport of TrpThrtyr, Extracellular
   H+ [extracellular space] + Tryptophanyl-Threonyl-Tyrosine [extracellular space] <=> H+ [cytosol] + Tryptophanyl-Threonyl-Tyrosine [cytosol]
   Genes: SLC15A1 or SLC15A2

1618. Transport of TrptyrGln, Extracellular
   H+ [extracellular space] + Tryptophanyl-Tyrosyl-Glutamine [extracellular space] <=> H+ [cytosol] + Tryptophanyl-Tyrosyl-Glutamine [cytosol]
   Genes: SLC15A1 or SLC15A2

1619. Transport of ProGlnPro, Extracellular
   H+ [extracellular space] + Prolyl-Glutaminyl-Proline [extracellular space] <=> H+ [cytosol] + Prolyl-Glutaminyl-Proline [cytosol]
   Genes: SLC15A1 or SLC15A2

1620. Transport of ProHis, Extracellular
   H+ [extracellular space] + Prolyl-Histidine [extracellular space] <=> H+ [cytosol] + Prolyl-Histidine [cytosol]
   Genes: SLC15A1 or SLC15A2

1621. Transport of ProHistyr, Extracellular
   H+ [extracellular space] + Prolyl-Histidyl-Tyrosine [extracellular space] <=> H+ [cytosol] + Prolyl-Histidyl-Tyrosine [cytosol]
   Genes: SLC15A1 or SLC15A2

1622. Transport of ProLeuArg, Extracellular
   H+ [extracellular space] + Prolyl-Leucyl-Arginine [extracellular space] <=> H+ [cytosol] + Prolyl-Leucyl-Arginine [cytosol]
   Genes: SLC15A1 or SLC15A2

1623. Transport of ProLysPro, Extracellular
   H+ [extracellular space] + Prolyl-Lysyl-Proline [extracellular space] <=> H+ [cytosol] + Prolyl-Lysyl-Proline [cytosol]
   Genes: SLC15A1 or SLC15A2

1624. Transport of TrpValAsp, Extracellular
   H+ [extracellular space] + Tryptophanyl-Valyl-Aspartate [extracellular space] <=> H+ [cytosol] + Tryptophanyl-Valyl-Aspartate [cytosol]
   Genes: SLC15A1 or SLC15A2

1625. Transport of TyrAla, Extracellular
   H+ [extracellular space] + Tyrosyl-Alanine [extracellular space] <=> H+ [cytosol] + Tyrosyl-Alanine [cytosol]
   Genes: SLC15A1 or SLC15A2

1626. Transport of TyrAspArg, Extracellular
   H+ [extracellular space] + Tyrosyl-Aspartyl-Arginine [extracellular space] <=> H+ [cytosol] + Tyrosyl-Aspartyl-Arginine [cytosol]
   Genes: SLC15A1 or SLC15A2

1627. Transport of TyrGlu, Extracellular
   H+ [extracellular space] + Tyrosyl-Glutamate [extracellular space] <=> H+ [cytosol] + Tyrosyl-Glutamate [cytosol]
   Genes: SLC15A1 or SLC15A2

1628. Transport of TyrLeuArg, Extracellular
   H+ [extracellular space] + Tyrosyl-Leucyl-Arginine [extracellular space] <=> H+ [cytosol] + Tyrosyl-Leucyl-Arginine [cytosol]
   Genes: SLC15A1 or SLC15A2

1629. Transport of TyrPhetyr, Extracellular
   H+ [extracellular space] + Tyrosyl-Phenylalanyl-Tyrosine [extracellular space] <=> H+ [cytosol] + Tyrosyl-Phenylalanyl-Tyrosine [cytosol]
   Genes: SLC15A1 or SLC15A2

1630. Transport of ProProPro, Extracellular
   H+ [extracellular space] + Prolyl-Prolyl-Proline [extracellular space] <=> H+ [cytosol] + Prolyl-Prolyl-Proline [cytosol]
   Genes: SLC15A1 or SLC15A2

1631. Transport of ProTrpThr, Extracellular
   H+ [extracellular space] + Prolyl-Tryptophanyl-Threonine [extracellular space] <=> H+ [cytosol] + Prolyl-Tryptophanyl-Threonine [cytosol]
   Genes: SLC15A1 or SLC15A2

1632. Transport of SerArgTrp, Extracellular
   H+ [extracellular space] + Seryl-Arginyl-Tryptophan [extracellular space] <=> H+ [cytosol] + Seryl-Arginyl-Tryptophan [cytosol]
   Genes: SLC15A1 or SLC15A2

1633. Transport of TyrValMet, Extracellular
   H+ [extracellular space] + Tyrosyl-Valyl-Methionine [extracellular space] <=> H+ [cytosol] + Tyrosyl-Valyl-Methionine [cytosol]
   Genes: SLC15A1 or SLC15A2

1634. Transport of SerLysHis, Extracellular
   H+ [extracellular space] + Seryl-Lysyl-Histidine [extracellular space] <=> H+ [cytosol] + Seryl-Lysyl-Histidine [cytosol]
   Genes: SLC15A1 or SLC15A2

1635. Transport of ValArgGly, Extracellular
   H+ [extracellular space] + Valyl-Arginyl-Glycine [extracellular space] <=> H+ [cytosol] + Valyl-Arginyl-Glycine [cytosol]
   Genes: SLC15A1 or SLC15A2

1636. Transport of ValHisAsn, Extracellular
   H+ [extracellular space] + Valyl-Histidyl-Asparagine [extracellular space] <=> H+ [cytosol] + Valyl-Histidyl-Asparagine [cytosol]
   Genes: SLC15A1 or SLC15A2

1637. Transport of ValLystyr, Extracellular
   H+ [extracellular space] + Valyl-Lysyl-Tyrosine [extracellular space] <=> H+ [cytosol] + Valyl-Lysyl-Tyrosine [cytosol]
   Genes: SLC15A1 or SLC15A2

1638. Transport of ValProTrp, Extracellular
   H+ [extracellular space] + Valyl-Prolyl-Tryptophan [extracellular space] <=> H+ [cytosol] + Valyl-Prolyl-Tryptophan [cytosol]
   Genes: SLC15A1 or SLC15A2

1639. Transport of ValTrpPhe, Extracellular
   H+ [extracellular space] + Valyl-Tryptophanyl-Phenylalanine [extracellular space] <=> H+ [cytosol] + Valyl-Tryptophanyl-Phenylalanine [cytosol]
   Genes: SLC15A1 or SLC15A2

1640. Transport of ValVal, Extracellular
   H+ [extracellular space] + Valyl-Valine [extracellular space] <=> H+ [cytosol] + Valyl-Valine [cytosol]
   Genes: SLC15A1 or SLC15A2

1641. Transport of Cholesteryl Docosahexanoate, Cholesterol-Ester (22:6, Delta 4, 7, 10, 13, 16, 19)
   Cholesteryl Docosahexanoate, Cholesterol-Ester (22:6, Delta 4,7,10,13,16,19) [extracellular space] <=> Cholesteryl Docosahexanoate, Cholesterol-Ester (22:6, Delta 4,7,10,13,16,19) [cytosol]

1642. Transport of Lysopc A C28:1 (Delta 5)
   Lysopc A C28:1 (Delta 5) [extracellular space] <=> Lysopc A C28:1 (Delta 5) [cytosol]

1643. Transport of Hexanoate (N-C6:0), Extracellular
   Hexanoate (n-C6:0) [cytosol] <=> Hexanoate (n-C6:0) [extracellular space]

1644. Ce2512Te
   13Z)-13-docosenoic acid [cytosol] <=> 13Z)-13-docosenoic acid [extracellular space]

1645. Transport of 1-Gamma-Linolenoyl-Cholesterol, Cholesterol-Ester (18:2, Delta 9, 12)
   1-Linoleoyl-Cholesterol, Cholesterol-Ester (18:2, Delta 9, 12) [extracellular space] <=> 1-Linoleoyl-Cholesterol, Cholesterol-Ester (18:2, Delta 9, 12) [cytosol]

1646. Transport of 1-Timnodnoyl-Cholesterol, Cholesterol-Ester (20:5, Delta 5, 8, 11, 14, 17)
   1-Timnodnoyl-Cholesterol, Cholesterol-Ester (20:5, Delta 5,8,11,14,17) [extracellular space] <=> 1-Timnodnoyl-Cholesterol, Cholesterol-Ester (20:5, Delta 5,8,11,14,17) [cytosol]

1647. Core5 (Mucin O-Glycan) Export
   Core5 g [golgi apparatus] => Core5 g [extracellular space]

1648. HMR 9660
   Core5 g [cytosol] <=> Core5 g [extracellular space]

1649. Core8 (Mucin O-Glycan) Export
   Core8 g [golgi apparatus] => Core8 g [extracellular space]

1650. HMR 9662
   Core8 g [cytosol] <=> Core8 g [extracellular space]

1651. Menaquinone Secretion/ Uptake (Menaquinone 7)
   Menaquinone 7 [cytosol] <=> Menaquinone 7 [extracellular space]

1652. Menaquinone Secretion/ Uptake (Menaquinone 9)
   Menaquinone-9 [cytosol] <=> Menaquinone-9 [extracellular space]

1653. Stn Antigen (Mucin O-Glycan) Export
   STn antigen g [golgi apparatus] => STn antigen g [extracellular space]

1654. HMR 7184
   STn antigen g [cytosol] <=> STn antigen g [extracellular space]

1655. Ethanolamine transport via diffusion  extracellular
   Ethanolamine [extracellular space] <=> Ethanolamine [cytosol]

1656. Lipoamide Transport
   H+ [extracellular space] + Lipoamide [extracellular space] <=> H+ [cytosol] + Lipoamide [cytosol]

1657. Homocysteine transport (extracellular)
   L-Homocysteine [extracellular space] <=> L-Homocysteine [cytosol]

1658. Transport of O-Methylhippurate, Extracellular
   O-methylhippurate [cytosol] <=> O-methylhippurate [extracellular space]

1659. Transport of Glycylleucine by the apical PEPT1 amino acid transporters across the brush border cells of the enterocytes of the intestine and renal cells
   Glycylleucine [extracellular space] + H+ [extracellular space] => Glycylleucine [cytosol] + H+ [cytosol]
   Genes: SLC15A1

1660. H2O transport via diffusion
   H2O [extracellular space] <=> H2O [cytosol]
   Genes: AQP1 or AQP4 or MIP or AQP2 or AQP5 or AQP8

1661. Transport of Phosphorylase-Limit Dextrin
   Phosphorylase-limit dextrin (glycogenin-1,6{4[1,4-Glc], 4[1,4-Glc]}) [cytosol] <=> Phosphorylase-limit dextrin (glycogenin-1,6{4[1,4-Glc], 4[1,4-Glc]}) [extracellular space]

1662. O2 transport  diffusion
   O2 [extracellular space] <=> O2 [cytosol]

1663. Transport of 3Alpha, 7Alpha-Dihydroxy-5Beta-Cholestanate, Active Transport
   ATP [cytosol] + 3alpha,7alpha-Dihydroxy-5beta-cholestanate [cytosol] + H2O [cytosol] => ADP [cytosol] + 3alpha,7alpha-Dihydroxy-5beta-cholestanate [extracellular space] + H+ [cytosol] + Phosphate [cytosol]
   Genes: ABCB11 or ABCC3 or ABCC11

1664. Transport of 3Alpha, 7Alpha-Dihydroxy-5Beta-Cholestanate, Sodium Symport
   3alpha,7alpha-Dihydroxy-5beta-cholestanate [cytosol] + Sodium [cytosol] <=> 3alpha,7alpha-Dihydroxy-5beta-cholestanate [extracellular space] + Sodium [extracellular space]
   Genes: SLC10A1

1665. Phosphate reversible transport via symport
   H+ [extracellular space] + Phosphate [extracellular space] <=> H+ [cytosol] + Phosphate [cytosol]

1666. Transport of 3Alpha, 7Alpha, 12Alpha-Trihydroxy-5Beta-Cholestanoate, Active Transport
   ATP [cytosol] + H2O [cytosol] + 3alpha,7alpha,12alpha-Trihydroxy-5beta-cholestanoate [cytosol] => ADP [cytosol] + H+ [cytosol] + Phosphate [cytosol] + 3alpha,7alpha,12alpha-Trihydroxy-5beta-cholestanoate [extracellular space]
   Genes: ABCB11 or ABCC3 or ABCC11

1667. Transport of 3Alpha, 7Alpha, 12Alpha-Trihydroxy-5Beta-Cholestanoate, Sodium Symport
   Sodium [cytosol] + 3alpha,7alpha,12alpha-Trihydroxy-5beta-cholestanoate [cytosol] <=> Sodium [extracellular space] + 3alpha,7alpha,12alpha-Trihydroxy-5beta-cholestanoate [extracellular space]
   Genes: SLC10A1

1668. Ammonia reversible transport
   Ammonium [extracellular space] <=> Ammonium [cytosol]

1669. Transport of 7Alpha-Hydroxycholest-4-En-3-One, Active Transport
   ATP [cytosol] + H2O [cytosol] + 7alpha-Hydroxycholest-4-en-3-one [cytosol] => ADP [cytosol] + H+ [cytosol] + Phosphate [cytosol] + 7alpha-Hydroxycholest-4-en-3-one [extracellular space]
   Genes: ABCB11 or ABCC3 or ABCC11

1670. Transport of 7Alpha-Hydroxycholest-4-En-3-One, Sodium Symport
   Sodium [cytosol] + 7alpha-Hydroxycholest-4-en-3-one [cytosol] <=> Sodium [extracellular space] + 7alpha-Hydroxycholest-4-en-3-one [extracellular space]
   Genes: SLC10A1

1671. Transport of 7-Ketolithocholate, Active Transport
   7-Ketolithocholate [cytosol] + ATP [cytosol] + H2O [cytosol] => 7-Ketolithocholate [extracellular space] + ADP [cytosol] + H+ [cytosol] + Phosphate [cytosol]
   Genes: ABCB11 or ABCC3 or ABCC11

1672. Transport of 7-Ketolithocholate, Sodium Symport
   7-Ketolithocholate [cytosol] + Sodium [cytosol] <=> 7-Ketolithocholate [extracellular space] + Sodium [extracellular space]
   Genes: SLC10A1